# Nucleotide metabolism - Mycobacterium sp. MS1601
KEGG pathway myw01232
Organism: Mycobacterium sp. MS1601 (Prokaryotes > Bacteria > Actinomycetota > Mycobacterium)
Genes are placed on KEGG's reference pathway by orthology. The organism may not use every step.
Only part of this genome's gene assignments is listed here.
Class: Pathway map

## Guanine ribonucleotide degradation, GMP => Urate (module M00959, partly present)
Step 1: GMP => Guanosine. GMP + H2O <=> Guanosine + Orthophosphate (R01227, EC 3.1.3.5). Catalysed by 5'-nucleotidase: BVC93_14995; 5'/3'-nucleotidase: BVC93_24775.
Step 2: Guanosine <=> Guanine. Guanosine + Orthophosphate <=> Guanine + alpha-D-Ribose 1-phosphate (R02147, EC 2.4.2.1). Catalysed by purine-nucleoside phosphorylase: BVC93_02855.
Step 3: Guanine => Xanthine. Reaction R01676.
Step 4: Xanthine => Urate. Reaction R02103 or R02107.

## Further reactions
- dUMP => dTMP. 5,10-Methylenetetrahydrofolate + dUMP + NADPH + H+ <=> Tetrahydrofolate + dTMP + NADP+ (R06613, EC 2.1.1.148). Catalysed by thymidylate synthase (FAD): thyX (BVC93_29865).
- dTMP => dTDP. ATP + dTMP <=> ADP + dTDP (R02094, EC 2.7.4.9). Catalysed by dTMP kinase: BVC93_02205.
- IMP => Inosine. IMP + H2O <=> Inosine + Orthophosphate (R01126, EC 3.1.3.5). Catalysed by 5'-nucleotidase: BVC93_14995; 5'/3'-nucleotidase: BVC93_24775.
- AMP => Adenosine. AMP + H2O <=> Adenosine + Orthophosphate (R00183, EC 3.1.3.5). Catalysed by 5'-nucleotidase: BVC93_14995; 5'/3'-nucleotidase: BVC93_24775.
- Inosine <=> Hypoxanthine. Inosine + Orthophosphate <=> Hypoxanthine + alpha-D-Ribose 1-phosphate (R01863, EC 2.4.2.1). Catalysed by purine-nucleoside phosphorylase: BVC93_02855.
- IMP => N6-(1,2-Dicarboxyethyl)-AMP. GTP + IMP + L-Aspartate <=> GDP + Orthophosphate + N6-(1,2-Dicarboxyethyl)-AMP (R01135, EC 6.3.4.4). Catalysed by adenylosuccinate synthase: BVC93_16725.
- dGMP => Deoxyguanosine. dGMP + H2O <=> Deoxyguanosine + Orthophosphate (R01968, EC 3.1.3.5). Catalysed by 5'-nucleotidase: BVC93_14995; 5'/3'-nucleotidase: BVC93_24775.
- Deoxyguanosine <=> Guanine. Deoxyguanosine + Orthophosphate <=> Guanine + 2-Deoxy-D-ribose 1-phosphate (R01969, EC 2.4.2.1). Catalysed by purine-nucleoside phosphorylase: BVC93_02855.
- Uracil => UMP. UMP + Diphosphate <=> Uracil + 5-Phospho-alpha-D-ribose 1-diphosphate (R00966, EC 2.4.2.9). Catalysed by uracil phosphoribosyltransferase: BVC93_02885; pyrimidine operon attenuation protein / uracil phosphoribosyltransferase: BVC93_28785.
- UMP => Uridine. UMP + H2O <=> Uridine + Orthophosphate (R00963, EC 3.1.3.5). Catalysed by 5'-nucleotidase: BVC93_14995; 5'/3'-nucleotidase: BVC93_24775.
- CMP => Cytidine. CMP + H2O <=> Cytidine + Orthophosphate (R00511, EC 3.1.3.5). Catalysed by 5'-nucleotidase: BVC93_14995; 5'/3'-nucleotidase: BVC93_24775.
- dUMP => dUDP. ATP + dUMP <=> ADP + dUDP (R02098, EC 2.7.4.9). Catalysed by dTMP kinase: BVC93_02205.
- dUMP => Deoxyuridine. dUMP + H2O <=> Deoxyuridine + Orthophosphate (R02102, EC 3.1.3.5). Catalysed by 5'-nucleotidase: BVC93_14995; 5'/3'-nucleotidase: BVC93_24775.
- dCMP => Deoxycytidine. dCMP + H2O <=> Deoxycytidine + Orthophosphate (R01664, EC 3.1.3.5). Catalysed by 5'-nucleotidase: BVC93_14995; 5'/3'-nucleotidase: BVC93_24775.
- dTMP => Thymidine. dTMP + H2O <=> Thymidine + Orthophosphate (R01569, EC 3.1.3.5). Catalysed by 5'-nucleotidase: BVC93_14995; 5'/3'-nucleotidase: BVC93_24775.
- Adenosine <=> AMP. ATP + Adenosine <=> ADP + AMP (R00185, EC 2.7.1.20). Catalysed by adenosine kinase: BVC93_23095.
- Adenosine <=> Adenine. Adenosine + Orthophosphate <=> Adenine + alpha-D-Ribose 1-phosphate (R01561, EC 2.4.2.1). Catalysed by purine-nucleoside phosphorylase: BVC93_02855.
- Xanthosine 5'-phosphate => Xanthosine. Xanthosine 5'-phosphate + H2O <=> Xanthosine + Orthophosphate (R02719, EC 3.1.3.5). Catalysed by 5'-nucleotidase: BVC93_14995; 5'/3'-nucleotidase: BVC93_24775.
- Xanthosine <=> Xanthine. Xanthosine + Orthophosphate <=> Xanthine + alpha-D-Ribose 1-phosphate (R02297, EC 2.4.2.1). Catalysed by purine-nucleoside phosphorylase: BVC93_02855.
- 2'-Deoxyinosine 5'-phosphate => Deoxyinosine. 2'-Deoxyinosine 5'-phosphate + H2O <=> Deoxyinosine + Orthophosphate (R12958, EC 3.1.3.5). Catalysed by 5'-nucleotidase: BVC93_14995; 5'/3'-nucleotidase: BVC93_24775.
- Deoxyinosine <=> Hypoxanthine. Deoxyinosine + Orthophosphate <=> Hypoxanthine + 2-Deoxy-D-ribose 1-phosphate (R02748, EC 2.4.2.1). Catalysed by purine-nucleoside phosphorylase: BVC93_02855.
- dAMP => Deoxyadenosine. dAMP + H2O <=> Deoxyadenosine + Orthophosphate (R02088, EC 3.1.3.5). Catalysed by 5'-nucleotidase: BVC93_14995; 5'/3'-nucleotidase: BVC93_24775.
- Deoxyadenosine <=> Adenine. Deoxyadenosine + Orthophosphate <=> Adenine + 2-Deoxy-D-ribose 1-phosphate (R02557, EC 2.4.2.1). Catalysed by purine-nucleoside phosphorylase: BVC93_02855.

## Modules complete in this genome
- Adenine ribonucleotide biosynthesis, IMP => ADP,ATP (M00049)
- Pyrimidine deoxyribonucleotide biosynthesis, UDP => dTTP (M00938)
